Transport, extracellular in Streptococcus agalactiae MRI Z1 216 (part 2 of 3)
Subsystem of AGORA2 Streptococcus agalactiae MRI Z1 216, a genome-scale metabolic model of Streptococcus agalactiae MRI Z1 216, version 2.01. It holds 466 reactions and 128 genes.

158. Glucuronate transport in via proton symport Diclofenac Acyl Glucuronide
   Diclofenac Acyl Glucuronide [extracellular space] + H+ [extracellular space] -> Diclofenac Acyl Glucuronide [cytosol] + H+ [cytosol]

159. beta-glucuronidase reaction product export Diclofenac
   Diclofenac [cytosol] -> Diclofenac [extracellular space]

160. Glucuronate transport in via proton symport Di-N-Desethylamiodarone Glucuronide Conjugate (DDEA_Glc)
   Di-N-Desethylamiodarone Glucuronide Conjugate (DDEA_Glc) [extracellular space] + H+ [extracellular space] -> Di-N-Desethylamiodarone Glucuronide Conjugate (DDEA_Glc) [cytosol] + H+ [cytosol]

161. beta-glucuronidase reaction product export Di-N-Desethylamiodarone (DDEA)
   Di-N-Desethylamiodarone (DDEA) [cytosol] -> Di-N-Desethylamiodarone (DDEA) [extracellular space]

162. Glucuronate transport in via proton symport Desmethylastemozole Glucuronide
   Desmethylastemozole Glucuronide [extracellular space] + H+ [extracellular space] -> Desmethylastemozole Glucuronide [cytosol] + H+ [cytosol]

163. beta-glucuronidase reaction product export Desmethylastemizole
   Desmethylastemizole [cytosol] -> Desmethylastemizole [extracellular space]

164. Gemcitabine (2,2-difluorodeoxycytidine) Purine nucleoside ABC transporter
   ATP [cytosol] + Gemcitabine [extracellular space] + H2O [cytosol] -> ADP [cytosol] + Gemcitabine [cytosol] + H+ [cytosol] + phosphate [cytosol]
   Genes: 1154879.3.2321_25.peg or 1154879.3.2322_24.peg or 1154879.3.2323_23.peg or 1154879.3.2324_22.peg or 1154879.3.2330_23.peg

165. 2,2-Difluorodeoxyuridine export
   2,2-Difluorodeoxyuridine [cytosol] -> 2,2-Difluorodeoxyuridine [extracellular space]
   Genes: 1154879.3.2321_25.peg or 1154879.3.2322_24.peg or 1154879.3.2323_23.peg or 1154879.3.2324_22.peg or 1154879.3.2330_23.peg

166. Glucuronate transport in via proton symport Digoxin 16-Glucuronide
   Digoxin 16-Glucuronide [extracellular space] + H+ [extracellular space] -> Digoxin 16-Glucuronide [cytosol] + H+ [cytosol]

167. beta-glucuronidase reaction product export Digoxin
   Digoxin [cytosol] -> Digoxin [extracellular space]

168. Glucuronate transport in via proton symport Deleobuvir Glucuronide
   Deleobuvir Glucuronide [extracellular space] + H+ [extracellular space] -> Deleobuvir Glucuronide [cytosol] + H+ [cytosol]

169. beta-glucuronidase reaction product export Deleobuvir
   Deleobuvir [cytosol] -> Deleobuvir [extracellular space]

170. beta-glucuronidase reaction product export 5-O-Desmethyl Donepezil
   5-O-Desmethyl Donepezil [cytosol] -> 5-O-Desmethyl Donepezil [extracellular space]

171. beta-glucuronidase reaction product export 6-O-Desmethyldonepezil
   6-O-Desmethyldonepezil [cytosol] -> 6-O-Desmethyldonepezil [extracellular space]

172. Glucuronate transport in via proton symport Donepezil Metabolite M11
   Donepezil Metabolite M11 [extracellular space] + H+ [extracellular space] -> Donepezil Metabolite M11 [cytosol] + H+ [cytosol]

173. Glucuronate transport in via proton symport Donepezil Metabolite M12
   Donepezil Metabolite M12 [extracellular space] + H+ [extracellular space] -> Donepezil Metabolite M12 [cytosol] + H+ [cytosol]

174. Glucuronate transport in via proton symport Donepezil Metabolite M13
   Donepezil Metabolite M13 [extracellular space] + H+ [extracellular space] -> Donepezil Metabolite M13 [cytosol] + H+ [cytosol]

175. Glucuronate transport in via proton symport Donepezil Metabolite M14
   Donepezil Metabolite M14 [extracellular space] + H+ [extracellular space] -> Donepezil Metabolite M14 [cytosol] + H+ [cytosol]

176. beta-glucuronidase reaction product export Donepezil Metabolite M9
   Donepezil Metabolite M9 [cytosol] -> Donepezil Metabolite M9 [extracellular space]

177. Glucuronate transport in via proton symport Etravarine Dihydroxylated Glucuronide
   Etravarine Dihydroxylated Glucuronide [extracellular space] + H+ [extracellular space] -> Etravarine Dihydroxylated Glucuronide [cytosol] + H+ [cytosol]

178. beta-glucuronidase reaction product export Etravarine Dihydroxylated (M4  M5  M6)
   Etravarine Dihydroxylated (M4, M5, M6) [cytosol] -> Etravarine Dihydroxylated (M4, M5, M6) [extracellular space]

179. Glucuronate transport in via proton symport Dihydroxyvoriconazole Glucuronide
   Dihydroxyvoriconazole Glucuronide [extracellular space] + H+ [extracellular space] -> Dihydroxyvoriconazole Glucuronide [cytosol] + H+ [cytosol]

180. beta-glucuronidase reaction product export Dihydroxyvoriconazole
   Dihydroxyvoriconazole [cytosol] -> Dihydroxyvoriconazole [extracellular space]

181. Deoxyribose transport via ABC system
   ATP [cytosol] + 2-deoxy-D-ribose [extracellular space] + H2O [cytosol] -> ADP [cytosol] + 2-deoxy-D-ribose [cytosol] + H+ [cytosol] + phosphate [cytosol]
   Genes: SAG0164_RS17170 and SAG0164_RS17180 and SAG0164_RS17185 and SAG0164_RS17175

182. Glucuronate transport in via proton symport Dextrorphan O-Glucuronide
   Dextrorphan O-Glucuronide [extracellular space] + H+ [extracellular space] -> Dextrorphan O-Glucuronide [cytosol] + H+ [cytosol]

183. beta-glucuronidase reaction product export Dextrorphan
   Dextrorphan [cytosol] -> Dextrorphan [extracellular space]

184. D-Lactate Transport via Proton Symport
   H+ [extracellular space] + D-lactate [extracellular space] <-> H+ [cytosol] + D-lactate [cytosol]

185. Glucuronate transport in via proton symport Efavirenz Glucuronide
   Efavirenz Glucuronide [extracellular space] + H+ [extracellular space] -> Efavirenz Glucuronide [cytosol] + H+ [cytosol]

186. beta-glucuronidase reaction product export Efavirenz
   Efavirenz [cytosol] -> Efavirenz [extracellular space]

187. Glucuronate transport in via proton symport Eltrombopag Glucuronide (M2)
   Eltrombopag Glucuronide (M2) [extracellular space] + H+ [extracellular space] -> Eltrombopag Glucuronide (M2) [cytosol] + H+ [cytosol]

188. Glucuronate transport in via proton symport Eltrombopag M3 (Glucuronide Conjugate)
   Eltrombopag M3 (Glucuronide Conjugate) [extracellular space] + H+ [extracellular space] -> Eltrombopag M3 (Glucuronide Conjugate) [cytosol] + H+ [cytosol]

189. Glucuronate transport in via proton symport Eltrombopag M4 (Glucuronide Conjugate)
   Eltrombopag M4 (Glucuronide Conjugate) [extracellular space] + H+ [extracellular space] -> Eltrombopag M4 (Glucuronide Conjugate) [cytosol] + H+ [cytosol]

190. beta-glucuronidase reaction product export Eltrombopag
   Eltrombopag [cytosol] -> Eltrombopag [extracellular space]

191. beta-glucuronidase reaction product export estradiol
   Estradiol c [cytosol] -> Estradiol c [extracellular space]

192. beta-glucuronidase reaction product export estriol
   Estriol c [cytosol] -> Estriol c [extracellular space]

193. beta-glucuronidase reaction product export estrone
   Estrone cytosol [cytosol] -> Estrone cytosol [extracellular space]

194. ethanol reversible transport via proton symport
   Ethanol [extracellular space] + H+ [extracellular space] <-> Ethanol [cytosol] + H+ [cytosol]

195. Glucuronate transport in via proton symport Ezetimibe Glucuronide
   Ezetimibe Glucuronide [extracellular space] + H+ [extracellular space] -> Ezetimibe Glucuronide [cytosol] + H+ [cytosol]

196. beta-glucuronidase reaction product export Ezetimibe
   Ezetimibe [cytosol] -> Ezetimibe [extracellular space]

197. iron (II) transport via ABC system
   ATP [cytosol] + Fe2+ [extracellular space] + H2O [cytosol] -> ADP [cytosol] + Fe2+ [cytosol] + H+ [cytosol] + phosphate [cytosol]

198. iron (III) transport via ABC system, EC 3.6.3.30
   ATP [cytosol] + Fe3+ [extracellular space] + H2O [cytosol] -> ADP [cytosol] + Fe3+ [cytosol] + H+ [cytosol] + phosphate [cytosol]

199. Ferrichrome transport via ABC module
   ATP [cytosol] + Ferrichrome [extracellular space] + H2O [cytosol] -> ADP [cytosol] + Ferrichrome [cytosol] + H+ [cytosol] + phosphate [cytosol]
   Genes: (unknown gene and SAG0164_RS17920 and unknown genes and (SAG0164_RS20945 or SAG0164_RS17930) and unknown genes

200. iron (III) dicitrate transport via ABC system
   ATP [cytosol] + 2 Citrate [extracellular space] + Fe3+ [extracellular space] + H2O [cytosol] -> ADP [cytosol] + 2 Citrate [cytosol] + Fe3+ [cytosol] + H+ [cytosol] + phosphate [cytosol]
   Genes: SAG0164_RS17935

201. Folate Transport by ABCa11
   ATP [cytosol] + Folate [cytosol] + H2O [cytosol] -> ADP [cytosol] + Folate [extracellular space] + H+ [cytosol] + phosphate [cytosol]
   Genes: 1154879.3.1203_27.peg or 1154879.3.1205_26.peg

202. formate transport via diffusion
   Formate [extracellular space] <-> Formate [cytosol]

203. D-fructose transport via PEP:Pyr PTS
   D-Fructose [extracellular space] + Phosphoenolpyruvate [cytosol] -> D-Fructose 1-phosphate [cytosol] + Pyruvate [cytosol]
   Genes: (SAG0164_RS14940 or SAG0164_RS20415) and unknown gene and (SAG0164_RS20415 or SAG0164_RS14940) and (SAG0164_RS14940 or SAG0164_RS20415) and SAG0164_RS15045

204. Glucuronate transport in via proton symport fluvstatin-glucuronide
   fluvstatin-glucuronide [extracellular space] + H+ [extracellular space] -> fluvstatin-glucuronide [cytosol] + H+ [cytosol]

205. Glucuronate transport in via proton symport des-isopropyl-dihydro-fluvastatin-tetranor-glucuronide
   des-isopropyl-dihydro-fluvastatin-tetranor-glucuronide [extracellular space] + H+ [extracellular space] -> des-isopropyl-dihydro-fluvastatin-tetranor-glucuronide [cytosol] + H+ [cytosol]

206. beta-glucuronidase reaction product export des-isopropyl-dihydro-fluvastatin-tetranor
   des-isopropyl-dihydro-fluvastatin-tetranor [cytosol] -> des-isopropyl-dihydro-fluvastatin-tetranor [extracellular space]

207. beta-glucuronidase reaction product export fluvastatin
   fluvastatin [cytosol] -> fluvastatin [extracellular space]

208. Galactitol transport via PEP:Pyr PTS
   galactitol [extracellular space] + Phosphoenolpyruvate [cytosol] -> Galactitol 1-phosphate [cytosol] + Pyruvate [cytosol]
   Genes: SAG0164_RS18845 and SAG0164_RS15045 and unknown genes

209. D-galactose transport via ABC system, EC 3.6.3.17
   ATP [cytosol] + D-Galactose [extracellular space] + H2O [cytosol] -> ADP [cytosol] + D-Galactose [cytosol] + H+ [cytosol] + phosphate [cytosol]

210. D-glucosamine transport via PEP:Pyr PTS
   D-Glucosamine [extracellular space] + Phosphoenolpyruvate [cytosol] -> D-Glucosamine 6-phosphate [cytosol] + Pyruvate [cytosol]
   Genes: SAG0164_RS15045 and unknown gene

211. gbbtn[c] ABC transport
   ATP [cytosol] + gamma-butyrobetaine [extracellular space] + H2O [cytosol] -> ADP [cytosol] + gamma-butyrobetaine [cytosol] + H+ [cytosol] + phosphate [cytosol]
   Genes: SAG0164_RS18880 and SAG0164_RS18885 and SAG0164_RS18885

212. Glucuronate transport in via proton symport glucuronide-conjugate of 3-methoxy-acetaminophen
   glucuronide-conjugate of 3-methoxy-acetaminophen [extracellular space] + H+ [extracellular space] -> glucuronide-conjugate of 3-methoxy-acetaminophen [cytosol] + H+ [cytosol]

213. glucuronate transport in via proton symport
   D-glucuronate [extracellular space] + H+ [extracellular space] <-> D-glucuronate [cytosol] + H+ [cytosol]

214. D-glucose transport via ABC system, EC 3.6.3.17
   ATP [cytosol] + D-glucose [extracellular space] + H2O [cytosol] -> ADP [cytosol] + D-glucose [cytosol] + H+ [cytosol] + phosphate [cytosol]
   Genes: SAG0164_RS14645

215. D-glucose transport via PEP:Pyr PTS
   D-glucose [extracellular space] + Phosphoenolpyruvate [cytosol] -> D-Glucose 6-phosphate [cytosol] + Pyruvate [cytosol]
   Genes: (unknown gene and SAG0164_RS15045 and unknown genes or (SAG0164_RS13930 and SAG0164_RS13930)

216. L-glutamine transport via ABC system, EC 3.6.3.21
   ATP [cytosol] + L-glutamine [extracellular space] + H2O [cytosol] -> ADP [cytosol] + L-glutamine [cytosol] + H+ [cytosol] + phosphate [cytosol]
   Genes: 1154879.3.1464_24.peg

217. Glucuronate transport in via proton symport Galantamine Glucuronide
   Galantamine Glucuronide [extracellular space] + H+ [extracellular space] -> Galantamine Glucuronide [cytosol] + H+ [cytosol]

218. beta-glucuronidase reaction product export Galantamine
   Galantamine [cytosol] -> Galantamine [extracellular space]

219. L-glutamate transport via proton symport, reversible
   L-glutamate [extracellular space] + H+ [extracellular space] <-> L-glutamate [cytosol] + H+ [cytosol]

220. Glycyl-L-asparagine transport via ABC system
   ATP [cytosol] + Glycyl-L-asparagine [extracellular space] + H2O [cytosol] -> ADP [cytosol] + Glycyl-L-asparagine [cytosol] + H+ [cytosol] + phosphate [cytosol]
   Genes: SAG0164_RS17000 or (SAG0164_RS17010 or SAG0164_RS21375) or (SAG0164_RS17005 or SAG0164_RS21370) or (SAG0164_RS17020 or SAG0164_RS17785)

221. Glycyl-L-aspartate transport via ABC system
   ATP [cytosol] + Glycyl-L-aspartate [extracellular space] + H2O [cytosol] -> ADP [cytosol] + Glycyl-L-aspartate [cytosol] + H+ [cytosol] + phosphate [cytosol]
   Genes: SAG0164_RS17000 or (SAG0164_RS21375 or SAG0164_RS17010) or (SAG0164_RS21370 or SAG0164_RS17005) or (SAG0164_RS17785 or SAG0164_RS17020)

222. Glycine betaine transport via ABC system
   ATP [cytosol] + glycine betaine [extracellular space] + H2O [cytosol] -> ADP [cytosol] + glycine betaine [cytosol] + H+ [cytosol] + phosphate [cytosol]
   Genes: (SAG0164_RS18885 and SAG0164_RS18880 and SAG0164_RS18885) or SAG0164_RS19305 or SAG0164_RS0112815 or SAG0164_RS18880

223. glycerol-3-phosphate transport in via proton symport
   Glycerol 3-phosphate [extracellular space] + H+ [extracellular space] <-> Glycerol 3-phosphate [cytosol] + H+ [cytosol]
   Genes: SAG0164_RS15560

224. Gly-Cys ABC transporter
   ATP [cytosol] + Gly-Cys [extracellular space] + H2O [cytosol] -> ADP [cytosol] + Gly-Cys [cytosol] + H+ [cytosol] + phosphate [cytosol]
   Genes: SAG0164_RS17000 or (SAG0164_RS21375 or SAG0164_RS17010) or (SAG0164_RS21370 or SAG0164_RS17005) or (SAG0164_RS17020 or SAG0164_RS17785)

225. Glycerol Transport via Channel
   Glycerol [cytosol] <-> Glycerol [extracellular space]
   Genes: SAG0164_RS18395 or SAG0164_RS21980

226. Glycyl-L-glutamine transport via ABC system
   ATP [cytosol] + Glycyl-L-glutamine [extracellular space] + H2O [cytosol] -> ADP [cytosol] + Glycyl-L-glutamine [cytosol] + H+ [cytosol] + phosphate [cytosol]
   Genes: SAG0164_RS17000 or (SAG0164_RS21375 or SAG0164_RS17010) or (SAG0164_RS17005 or SAG0164_RS21370) or (SAG0164_RS17020 or SAG0164_RS17785)

227. Glycyl-L-glutamate transport via ABC system
   ATP [cytosol] + Glycyl-L-glutamate [extracellular space] + H2O [cytosol] -> ADP [cytosol] + Glycyl-L-glutamate [cytosol] + H+ [cytosol] + phosphate [cytosol]
   Genes: SAG0164_RS17000 or (SAG0164_RS21375 or SAG0164_RS17010) or (SAG0164_RS21370 or SAG0164_RS17005) or (SAG0164_RS17020 or SAG0164_RS17785)

228. Transport of Glycylleucine by the Apical Pept1 Amino Acid Transporters
   Glycylleucine [extracellular space] + H+ [extracellular space] -> Glycylleucine [cytosol] + H+ [cytosol]
   Genes: SAG0164_RS17000 or (SAG0164_RS17010 or SAG0164_RS21375) or (SAG0164_RS17005 or SAG0164_RS21370) or (SAG0164_RS17020 or SAG0164_RS17785)

229. Glycyl-L-methionine transport via ABC system
   ATP [cytosol] + Glycyl-L-methionine [extracellular space] + H2O [cytosol] -> ADP [cytosol] + Glycyl-L-methionine [cytosol] + H+ [cytosol] + phosphate [cytosol]
   Genes: SAG0164_RS17000 or (SAG0164_RS21375 or SAG0164_RS17010) or (SAG0164_RS21370 or SAG0164_RS17005) or (SAG0164_RS17020 or SAG0164_RS17785)

230. Glycyl-L-phenylalanine transport via ABC system
   ATP [cytosol] + Glycylphenylalanine [extracellular space] + H2O [cytosol] -> ADP [cytosol] + Glycylphenylalanine [cytosol] + H+ [cytosol] + phosphate [cytosol]
   Genes: SAG0164_RS17000 or (SAG0164_RS17010 or SAG0164_RS21375) or (SAG0164_RS21370 or SAG0164_RS17005) or (SAG0164_RS17020 or SAG0164_RS17785)

231. Glycyl-L-proline transport via ABC system
   ATP [cytosol] + Glycylproline [extracellular space] + H2O [cytosol] -> ADP [cytosol] + Glycylproline [cytosol] + H+ [cytosol] + phosphate [cytosol]
   Genes: SAG0164_RS17000 or (SAG0164_RS17010 or SAG0164_RS21375) or (SAG0164_RS17005 or SAG0164_RS21370) or (SAG0164_RS17020 or SAG0164_RS17785)

232. Glycyl-L-tyrosine transport via ABC system
   ATP [cytosol] + Glycyl-L-tyrosine [extracellular space] + H2O [cytosol] -> ADP [cytosol] + Glycyl-L-tyrosine [cytosol] + H+ [cytosol] + phosphate [cytosol]
   Genes: SAG0164_RS17000 or (SAG0164_RS21375 or SAG0164_RS17010) or (SAG0164_RS17005 or SAG0164_RS21370) or (SAG0164_RS17785 or SAG0164_RS17020)

233. Glucuronate transport in via proton symport Gemfibrozil 1-O-Beta-Glucuronide
   Gemfibrozil 1-O-Beta-Glucuronide [extracellular space] + H+ [extracellular space] -> Gemfibrozil 1-O-Beta-Glucuronide [cytosol] + H+ [cytosol]

234. Glucuronate transport in via proton symport M3 Glucuronide
   M3 Glucuronide [extracellular space] + H+ [extracellular space] -> M3 Glucuronide [cytosol] + H+ [cytosol]

235. beta-glucuronidase reaction product export Gemfibrozil M3 (Benzoic Acid Metabolite)
   Gemfibrozil M3 (Benzoic Acid Metabolite) [cytosol] -> Gemfibrozil M3 (Benzoic Acid Metabolite) [extracellular space]

236. Glucuronate transport in via proton symport M2 Glucuronide
   M2 Glucuronide [extracellular space] + H+ [extracellular space] -> M2 Glucuronide [cytosol] + H+ [cytosol]

237. beta-glucuronidase reaction product export Gemfibrozil M2 (Benzyl Alcohol Metabolite)
   Gemfibrozil M2 (Benzyl Alcohol Metabolite) [cytosol] -> Gemfibrozil M2 (Benzyl Alcohol Metabolite) [extracellular space]

238. Glucuronate transport in via proton symport M1 Glucuronide
   M1 Glucuronide [extracellular space] + H+ [extracellular space] -> M1 Glucuronide [cytosol] + H+ [cytosol]

239. beta-glucuronidase reaction product export Gemfibrozil M1 (4-Ring Hydroxylated Metabolite)
   Gemfibrozil M1 (4-Ring Hydroxylated Metabolite) [cytosol] -> Gemfibrozil M1 (4-Ring Hydroxylated Metabolite) [extracellular space]

240. beta-glucuronidase reaction product export Gemfibrozil
   Gemfibrozil [cytosol] -> Gemfibrozil [extracellular space]

241. Glucuronate transport in via proton symport glucuronide-thiomethyl-acetaminophen conjugate
   glucuronide-thiomethyl-acetaminophen conjugate [extracellular space] + H+ [extracellular space] -> glucuronide-thiomethyl-acetaminophen conjugate [cytosol] + H+ [cytosol]

242. H2O Transport via Diffusion
   H2O [extracellular space] <-> H2O [cytosol]

243. Heme transport via ABC system, EC 3.6.3.41
   ATP [cytosol] + H2O [cytosol] + Protoheme [extracellular space] -> ADP [cytosol] + H+ [cytosol] + Protoheme [cytosol] + phosphate [cytosol]

244. Transport of L-Histidine by Y+ Transporter
   L-histidine [cytosol] <-> L-histidine [extracellular space]
   Genes: 1154879.3.1599_16.peg

245. Hydroxymethylpyrimidine transport via ABC
   4-Amino-5-hydroxymethyl-2-methylpyrimidine [extracellular space] + ATP [cytosol] + H2O [cytosol] -> 4-Amino-5-hydroxymethyl-2-methylpyrimidine [cytosol] + ADP [cytosol] + H+ [cytosol] + phosphate [cytosol]
   Genes: 1154879.3.1900_26.peg or 1154879.3.1901_29.peg or 1154879.3.1902_29.peg or 1154879.3.1903_28.peg

246. Glucuronate transport in via proton symport Hesperetin 3 7-Diglucuronide
   H+ [extracellular space] + Hesperetin 3,7-Diglucuronide [extracellular space] -> H+ [cytosol] + Hesperetin 3,7-Diglucuronide [cytosol]

247. Glucuronate transport in via proton symport Hesperetin 3-O-Glucuronide 7-Sulfate
   H+ [extracellular space] + Hesperetin 3-O-Glucuronide 7-Sulfate [extracellular space] -> H+ [cytosol] + Hesperetin 3-O-Glucuronide 7-Sulfate [cytosol]

248. beta-glucuronidase reaction product export Hesperetin 3-O-Sulfate
   Hesperetin 3-O-Sulfate [cytosol] -> Hesperetin 3-O-Sulfate [extracellular space]

249. Glucuronate transport in via proton symport Hesperetin 7-O-Glucuronide 3-Sulfate
   H+ [extracellular space] + Hesperetin 7-O-Glucuronide 3-Sulfate [extracellular space] -> H+ [cytosol] + Hesperetin 7-O-Glucuronide 3-Sulfate [cytosol]

250. beta-glucuronidase reaction product export Hesperetin 7-O-Sulfate
   Hesperetin 7-O-Sulfate [cytosol] -> Hesperetin 7-O-Sulfate [extracellular space]

251. beta-glucuronidase reaction product export Hesperetin
   Hesperetin [cytosol] -> Hesperetin [extracellular space]

252. Glucuronate transport in via proton symport ibuprofen acyl glucuronide
   H+ [extracellular space] + ibuprofen acyl glucuronide [extracellular space] -> H+ [cytosol] + ibuprofen acyl glucuronide [cytosol]

253. beta-glucuronidase reaction product export ibuprofen-S
   ibuprofen-S [cytosol] -> ibuprofen-S [extracellular space]

254. L-isoleucine transport via ABC system
   ATP [cytosol] + H2O [cytosol] + L-isoleucine [extracellular space] -> ADP [cytosol] + H+ [cytosol] + L-isoleucine [cytosol] + phosphate [cytosol]
   Genes: 1154879.3.1683_24.peg or 1154879.3.1684_25.peg or 1154879.3.1685_26.peg or 1154879.3.1686_23.peg or 1154879.3.1687_22.peg

255. L-isoleucine reversible transport via proton symport
   H+ [extracellular space] + L-isoleucine [extracellular space] <-> H+ [cytosol] + L-isoleucine [cytosol]
   Genes: SAG0164_RS21910 or SAG0164_RS21545

256. Transport of L-Isoleucine  via Sodium Symport
   L-isoleucine [extracellular space] + Sodium [extracellular space] -> L-isoleucine [cytosol] + Sodium [cytosol]
   Genes: 1154879.3.1738_27.peg

257. Glucuronate transport in via proton symport Indomethacin Glucuronide
   H+ [extracellular space] + Indomethacin Glucuronide [extracellular space] -> H+ [cytosol] + Indomethacin Glucuronide [cytosol]

258. beta-glucuronidase reaction product export Indomethacin
   Indomethacin [cytosol] -> Indomethacin [extracellular space]

259. Glucuronate transport in via proton symport Indanyl Glucuronide M1
   H+ [extracellular space] + Indanyl Glucuronide M1 [extracellular space] -> H+ [cytosol] + Indanyl Glucuronide M1 [cytosol]

260. beta-glucuronidase reaction product export Indinavir
   Indinavir [cytosol] -> Indinavir [extracellular space]

261. Glucuronate transport in via proton symport Isosorbide 5-Mononitrate 2-Beta-D-Glucuronide
   H+ [extracellular space] + Isosorbide 5-Mononitrate 2-Beta-D-Glucuronide [extracellular space] -> H+ [cytosol] + Isosorbide 5-Mononitrate 2-Beta-D-Glucuronide [cytosol]

262. beta-glucuronidase reaction product export Isosorbide 5-Mononitrate
   Isosorbide 5-Mononitrate [cytosol] -> Isosorbide 5-Mononitrate [extracellular space]

263. Glucuronate transport in via proton symport Ketoprofen Glucuronide
   H+ [extracellular space] + Ketoprofen Glucuronide [extracellular space] -> H+ [cytosol] + Ketoprofen Glucuronide [cytosol]

264. beta-glucuronidase reaction product export Ketoprofen (2-(3-Benzoylphenyl)Propionic Acid)
   Ketoprofen (2-(3-Benzoylphenyl)Propionic Acid) [cytosol] -> Ketoprofen (2-(3-Benzoylphenyl)Propionic Acid) [extracellular space]

265. Lactose transport via PEP:Pyr PTS, EC 2.8.3.1
   Lactose [extracellular space] + Phosphoenolpyruvate [cytosol] -> Lactose 6-phosphate [cytosol] + Pyruvate [cytosol]
   Genes: SAG0164_RS20375 or SAG0164_RS20380 or SAG0164_RS20375

266. L-leucine transport via ABC system
   ATP [cytosol] + H2O [cytosol] + L-leucine [extracellular space] -> ADP [cytosol] + H+ [cytosol] + L-leucine [cytosol] + phosphate [cytosol]
   Genes: 1154879.3.1683_24.peg or 1154879.3.1684_25.peg or 1154879.3.1685_26.peg or 1154879.3.1686_23.peg or 1154879.3.1687_22.peg

267. L-leucine reversible transport via proton symport
   H+ [extracellular space] + L-leucine [extracellular space] <-> H+ [cytosol] + L-leucine [cytosol]
   Genes: SAG0164_RS21545 or SAG0164_RS21910

268. Transport of L-Leucine via Sodium Symport
   L-leucine [extracellular space] + Sodium [extracellular space] -> L-leucine [cytosol] + Sodium [cytosol]
   Genes: 1154879.3.1738_27.peg

269. beta-glucuronidase reaction product export Losartan-E3174/ losartan-M6
   Losartan-E3174/ losartan-M6 [cytosol] -> Losartan-E3174/ losartan-M6 [extracellular space]

270. Glucuronate transport in via proton symport Losartan-N1-glucuronide
   H+ [extracellular space] + Losartan-N1-glucuronide [extracellular space] -> H+ [cytosol] + Losartan-N1-glucuronide [cytosol]

271. Glucuronate transport in via proton symport Losartan-M4 (glucuronide derivative)
   H+ [extracellular space] + Losartan-M4 (glucuronide derivative) [extracellular space] -> H+ [cytosol] + Losartan-M4 (glucuronide derivative) [cytosol]

272. Glucuronate transport in via proton symport Losartan-N2-glucuronide / Losartan-M7
   H+ [extracellular space] + Losartan-N2-glucuronide / Losartan-M7 [extracellular space] -> H+ [cytosol] + Losartan-N2-glucuronide / Losartan-M7 [cytosol]

273. beta-glucuronidase reaction product export Losartan
   Losartan [cytosol] -> Losartan [extracellular space]

274. L-lysine reversible transport via proton symport
   H+ [extracellular space] + L-lysine [extracellular space] <-> H+ [cytosol] + L-lysine [cytosol]
   Genes: 1154879.3.787_25.peg

275. L-Lactate Reversible Transport via Proton Symport
   H+ [extracellular space] + L-lactate [extracellular space] <-> H+ [cytosol] + L-lactate [cytosol]

276. maltohexaose transport via ABC system
   ATP [cytosol] + H2O [cytosol] + Maltohexaose [extracellular space] -> ADP [cytosol] + H+ [cytosol] + Maltohexaose [cytosol] + phosphate [cytosol]
   Genes: SAG0164_RS15585 or SAG0164_RS14080 or SAG0164_RS15580

277. Maltotriose transport via ABC system, EC 3.6.3
   ATP [cytosol] + H2O [cytosol] + maltotriose [extracellular space] -> ADP [cytosol] + H+ [cytosol] + maltotriose [cytosol] + phosphate [cytosol]
   Genes: SAG0164_RS15580 and SAG0164_RS14080 and unknown gene and SAG0164_RS15585

278. maltose transport via ABC system, EC 3.6.3.19
   ATP [cytosol] + H2O [cytosol] + Maltose [extracellular space] -> ADP [cytosol] + H+ [cytosol] + Maltose [cytosol] + phosphate [cytosol]
   Genes: SAG0164_RS14645 or (SAG0164_RS15580 and SAG0164_RS14080 and SAG0164_RS15585)

279. maltose transport via PEP:Pyr PTS
   Maltose [extracellular space] + Phosphoenolpyruvate [cytosol] -> Maltose 6-phosphate [cytosol] + Pyruvate [cytosol]
   Genes: SAG0164_RS15045 and SAG0164_RS13930 and SAG0164_RS13930 and unknown gene

280. D-mannose transport via PEP:Pyr PTS
   D-Mannose [extracellular space] + Phosphoenolpyruvate [cytosol] -> D-Mannose 6-phosphate [cytosol] + Pyruvate [cytosol]
   Genes: (SAG0164_RS16030 or SAG0164_RS19950) or (SAG0164_RS15045 and SAG0164_RS19940 and SAG0164_RS19945 and unknown gene and SAG0164_RS19940)

281. Glucuronate transport in via proton symport Midazolam-glucuronide
   H+ [extracellular space] + Midazolam-Glucuronide [extracellular space] -> H+ [cytosol] + Midazolam-Glucuronide [cytosol]

282. Glucuronate transport in via proton symport Midazolam Glucuronide
   H+ [extracellular space] + Midazolam Glucuronide [extracellular space] -> H+ [cytosol] + Midazolam Glucuronide [cytosol]

283. beta-glucuronidase reaction product export Midazolam
   Midazolam [cytosol] -> Midazolam [extracellular space]

284. L-methionyl-L-alanine transport via ABC system
   ATP [cytosol] + H2O [cytosol] + L-methionyl-L-alanine [extracellular space] -> ADP [cytosol] + H+ [cytosol] + L-methionyl-L-alanine [cytosol] + phosphate [cytosol]
   Genes: SAG0164_RS17000 or (SAG0164_RS21375 or SAG0164_RS17010) or (SAG0164_RS17005 or SAG0164_RS21370) or (SAG0164_RS17020 or SAG0164_RS17785)

285. D-methionine transport via ABC system
   ATP [cytosol] + H2O [cytosol] + D-Methionine [extracellular space] -> ADP [cytosol] + H+ [cytosol] + D-Methionine [cytosol] + phosphate [cytosol]
   Genes: (SAG0164_RS17745 or SAG0164_RS21935 or SAG0164_RS15265) and unknown gene and (SAG0164_RS15270 or SAG0164_RS21920)

286. L-methionine S-oxide transport via ABC system
   ATP [cytosol] + H2O [cytosol] + L-Methionine Sulfoxide [extracellular space] -> ADP [cytosol] + H+ [cytosol] + L-Methionine Sulfoxide [cytosol] + phosphate [cytosol]
   Genes: (SAG0164_RS21935 or SAG0164_RS15265 or SAG0164_RS17745) and unknown gene and (SAG0164_RS21920 or SAG0164_RS15270)

287. L-methionine R-oxide transport via ABC system
   ATP [cytosol] + H2O [cytosol] + L-methionine-R-sulfoxide [extracellular space] -> ADP [cytosol] + H+ [cytosol] + L-methionine-R-sulfoxide [cytosol] + phosphate [cytosol]
   Genes: (SAG0164_RS21920 or SAG0164_RS15270) and (SAG0164_RS17745 or SAG0164_RS21935 or SAG0164_RS15265) and unknown gene

288. L-methionine transport via ABC system
   ATP [cytosol] + H2O [cytosol] + L-methionine [extracellular space] -> ADP [cytosol] + H+ [cytosol] + L-methionine [cytosol] + phosphate [cytosol]
   Genes: 1154879.3.1047_23.peg or 1154879.3.1065_23.peg or 1154879.3.1734_28.peg or 1154879.3.1735_27.peg or 1154879.3.1736_26.peg or 1154879.3.1740_24.peg or 1154879.3.90_23.peg or 1154879.3.914_25.peg

289. Glucuronate transport in via proton symport Misonidazole Glucuronide
   H+ [extracellular space] + Misonidazole Glucuronide [extracellular space] -> H+ [cytosol] + Misonidazole Glucuronide [cytosol]

290. beta-glucuronidase reaction product export Misonidazole
   Misonidazole [cytosol] -> Misonidazole [extracellular space]

291. Menaquinone secretion (menaquinone 7)
   Menaquinone 7 [extracellular space] -> Menaquinone 7 [cytosol]

292. mannitol transport via PEP:Pyr PTS
   D-Mannitol [extracellular space] + Phosphoenolpyruvate [cytosol] -> D-Mannitol 1-phosphate [cytosol] + Pyruvate [cytosol]
   Genes: unknown genes and SAG0164_RS15045 and unknown gene

293. manganese transport via ABC system, EC 3.6.3.35
   ATP [cytosol] + H2O [cytosol] + Mn2+ [extracellular space] -> ADP [cytosol] + H+ [cytosol] + Mn2+ [cytosol] + phosphate [cytosol]
   Genes: unknown gene and SAG0164_RS21445 and SAG0164_RS21435 and SAG0164_RS21440

294. manganese transport in via proton symport
   H+ [extracellular space] + Mn2+ [extracellular space] -> H+ [cytosol] + Mn2+ [cytosol]
   Genes: SAG0164_RS15415

295. Glucuronate transport in via proton symport Morphine 3-Glucuronide
   H+ [extracellular space] + Morphine 3-Glucuronide [extracellular space] -> H+ [cytosol] + Morphine 3-Glucuronide [cytosol]

296. Glucuronate transport in via proton symport Morphine 6-Glucuronide
   H+ [extracellular space] + Morphine 6-Glucuronide [extracellular space] -> H+ [cytosol] + Morphine 6-Glucuronide [cytosol]

297. beta-glucuronidase reaction product export Morphine
   Morphine [cytosol] -> Morphine [extracellular space]

298. Glucuronate transport in via proton symport Metronidazole Beta-D-Glucuronide
   H+ [extracellular space] + Metronidazole Beta-D-Glucuronide [extracellular space] -> H+ [cytosol] + Metronidazole Beta-D-Glucuronide [cytosol]

299. beta-glucuronidase reaction product export Metronidazole
   Metronidazole [cytosol] -> Metronidazole [extracellular space]

300. Nicotinic acid transport in via ABC transporter
   ATP [cytosol] + H2O [cytosol] + Nicotinate [extracellular space] -> ADP [cytosol] + H+ [cytosol] + Nicotinate [cytosol] + phosphate [cytosol]
   Genes: 1154879.3.1706.peg

301. Sodium Proton Antiporter (H:Na Is 1:1)
   H+ [extracellular space] + Sodium [cytosol] <-> H+ [cytosol] + Sodium [extracellular space]
   Genes: SAG0164_RS24925 or (SAG0164_RS24925 and unknown gene)

302. Transport of Ammonium ion, EC 3.2.1.18
   Ammonium [extracellular space] <-> Ammonium [cytosol]

303. Glucuronate transport in via proton symport Nisoldipine (M5) Glucuronide
   H+ [extracellular space] + Nisoldipine (M5) Glucuronide [extracellular space] -> H+ [cytosol] + Nisoldipine (M5) Glucuronide [cytosol]

304. beta-glucuronidase reaction product export Nisoldipine (M5)
   Nisoldipine (M5) [cytosol] -> Nisoldipine (M5) [extracellular space]

305. Glucuronate transport in via proton symport Norverapamil Glucuronide
   H+ [extracellular space] + Norverapamil Glucuronide [extracellular space] -> H+ [cytosol] + Norverapamil Glucuronide [cytosol]